Valine, leucine and isoleucine biosynthesis in Planococcus faecalis
Subsystem of 1598147.0 (lanl/friendlyNets), a genome-scale metabolic model of Planococcus faecalis. It holds 12 reactions and 9 genes.
The model file names no subsystems; reactions are grouped by the subsystem or pathway that their identifiers have in BiGG, VMH, KEGG or MetaCyc, so a group may be only a fragment of its pathway.

1. acetyl-CoA:3-methyl-2-oxobutanoate C-acetyltransferase (thioester-hydrolysing, carboxymethyl-forming), EC 2.3.3.13, 4.1.3.12
   H2O + Acetyl-CoA + 3-Methyl-2-oxobutanoate => 2-Isopropylmalate + CoA + H+  (cytosol)
   Genes: WP_078080014.1

2. 2-Isopropylmalate hydro-lyase, EC 4.2.1.33
   2-Isopropylmalate <=> H2O + 2-Isopropylmaleate  (cytosol)
   Genes: WP_078080020.1 or (WP_078080020.1 and WP_078080018.1) or WP_078080018.1

3. 3-Isopropylmalate hydro-lyase, EC 4.2.1.33
   3-Isopropylmalate <=> 2-Isopropylmaleate + H2O  (cytosol)
   Genes: WP_078080020.1 or (WP_078080020.1 and WP_078080018.1) or WP_078080018.1

4. (R)-2,3-Dihydroxy-3-methylpentanoate:NADP+ oxidoreductase (isomerizing), EC 1.1.1.86
   2,3-Dihydroxy-3-methylvalerate + NADP <=> (R)-3-Hydroxy-3-methyl-2-oxopentanoate + NADPH + H+  (cytosol)
   Genes: WP_058386731.1

5. 3-Isopropylmalate:NAD+ oxidoreductase, EC 1.1.1.85
   NAD + 3-Isopropylmalate <=> 2-isopropyl-3-oxosuccinate + NADH + H+  (cytosol)
   Genes: WP_078080016.1

6. 2-Oxo-4-methyl-3-carboxypentanoate decarboxylation
   H+ + 2-isopropyl-3-oxosuccinate => CO2 + 4MOP  (cytosol)

7. L-Isoleucine:NAD+ oxidoreductase(deaminating), EC 1.4.1.9
   H2O + NAD + L-Isoleucine <=> NADH + NH3 + H+ + 3MOP  (cytosol)
   Genes: WP_058385492.1

8. (R)-2,3-Dihydroxy-3-methylpentanoate hydro-lyase, EC 4.2.1.9
   2,3-Dihydroxy-3-methylvalerate => H2O + 3MOP  (cytosol)
   Genes: WP_071153700.1

9. (2R,3S)-3-methylmalate:NAD+ oxidoreductase, EC 1.1.1.85
   NADH + CO2 + 2-Oxobutyrate <=> D-erythro-3-Methylmalate + NAD  (cytosol)
   Genes: WP_078080016.1

10. (R)-2,3-Dihydroxy-3-methylbutanoate:NADP+ oxidoreductase (isomerizing), EC 1.1.1.86
   NADP + 2,3-Dihydroxy-isovalerate <=> 2-Oxo-3-hydroxyisovalerate + NADPH + H+  (cytosol)
   Genes: WP_058386731.1

11. pyruvate:2-oxobutanoate acetaldehydetransferase (decarboxylating), EC 2.2.1.6
   Pyruvate + H+ + 2-Oxobutyrate => 2-Aceto-2-hydroxybutanoate + CO2  (cytosol)
   Genes: WP_078080012.1 or WP_058386732.1

12. (S)-2-Aceto-2-hydroxybutanoate:NADP+ oxidoreductase (isomerizing), EC 1.1.1.86, 5.4.99.3
   2-Aceto-2-hydroxybutanoate => (R)-3-Hydroxy-3-methyl-2-oxopentanoate  (cytosol)

Genes: WP_078080014.1, WP_058386731.1, WP_078080020.1, WP_078080018.1, WP_078080016.1, WP_058385492.1, WP_071153700.1, WP_078080012.1, WP_058386732.1